Path2Models BMID000000141832: beta-Alanine metabolism
Organism: Leptospira interrogans serogroup Icterohaemorrhagiae serovar Lai (strain 56601)
7 reactions and 12 genes.
The model assigns no subsystems; reactions are grouped by the KEGG pathway of their KEGG reaction, so a group may be only a fragment of its pathway. Arrows are two-way because the pipeline did not curate directions.

1. 4-aminobutanal:NAD+ 1-oxidoreductase, EC 1.2.1.-, 1.2.1.19, 1.2.1.3
   H2O + 4-ammoniobutanal + NAD(+) <=> 2 H(+) + NADH(2-) + 4-aminobutanoate  (intracellular)
   Genes: LA_0869
   KEGG R02549

2. 3-aminopropanal:NAD+ oxidoreductase, EC 1.2.1.-, 1.2.1.19, 1.2.1.3, 1.2.1.5, 1.2.1.8
   H2O + 3-ammoniopropanal + NAD(+) <=> 2 H(+) + NADH(2-) + beta-alanine zwitterion  (intracellular)
   Genes: LA_0869
   KEGG R00904

3. (R)-Pantoate:beta-alanine ligase (AMP-forming), EC 6.3.2.1
   H(+) + diphosphate(3-) + AMP + (R)-pantothenate <=> beta-alanine zwitterion + ATP + (R)-pantoate  (intracellular)
   Genes: LA_2514 or MetaCyc_GJBB_2054_MONOMER
   KEGG R02473

4. L-aspartate 1-carboxy-lyase (beta-alanine-forming), EC 4.1.1.11, 4.1.1.15
   H(+) + L-aspartate(1-) <=> CO(2) + beta-alanine zwitterion  (intracellular)
   Genes: LA_1729 or MetaCyc_GJBB_1391_MONOMER
   KEGG R00489

5. S-adenosylmethioninamine:spermidine 3-aminopropyltransferase, EC 2.5.1.16, 2.5.1.22
   H(+) + 5'-S-methyl-5'-thioadenosine + spermine(4+) <=> spermidine(3+) + S-adenosylmethioninaminium  (intracellular)
   Genes: LA_3811 or LB_311
   KEGG R02869

6. Propanoyl-CoA:(acceptor) 2,3-oxidoreductase, EC 1.3.8.7, 1.3.99.3
   H(+) + propionyl-CoA(4-) + FAD <=> H(+) + FADH2 + acryloyl-CoA(4-)  (intracellular)
   Genes: LA_1130 or LA_1930 or LA_3363 or LA_3627
   KEGG R00924

7. 3-Hydroxypropionyl-CoA hydro-lyase, EC 4.2.1.116, 4.2.1.17
   H2O + acryloyl-CoA(4-) <=> 3-hydroxypropanoyl-CoA(4-)  (intracellular)
   Genes: LA_1032
   KEGG R03045